Nucleotide salvage pathway in Lactobacillus kunkeei EFB6
Subsystem of AGORA2 Lactobacillus kunkeei EFB6, a genome-scale metabolic model of Lactobacillus kunkeei EFB6, version 2.01. It holds 4 reactions and 3 genes.
Reactions are grouped by the subsystem they have in other AGORA2 strains.

reaction | equation | compartment | EC | gene rule | PMID
Adenine Phosphoribosyltransferase | Adenine + 5-Phospho-alpha-D-ribose 1-diphosphate → AMP + Diphosphate | cytoplasm | 2.4.2.7, 2.4.2.8 | LAKU_RS04410 | -
Guanine Phosphoribosyltransferase | Guanine + 5-Phospho-alpha-D-ribose 1-diphosphate → GMP + Diphosphate | cytoplasm | 2.4.2.22, 2.4.2.7, 2.4.2.8 | LAKU_RS02980 | -
Hypoxanthine Phosphoribosyltransferase (Hypoxanthine) | Hypoxanthine + 5-Phospho-alpha-D-ribose 1-diphosphate → IMP + Diphosphate | cytoplasm | 2.4.2.8 | LAKU_RS02980 | -
uracil phosphoribosyltransferase | 5-Phospho-alpha-D-ribose 1-diphosphate + uracil → Diphosphate + UMP | cytoplasm | 2.4.2.9 | LAKU_RS00350 and LAKU_RS00350 | -